Organism: Bos taurus
Category: Metabolic

Summary
A triglyceride (TG, triacylglycerol, TAG, or triacylglyceride) is an ester derived from glycerol and three fatty acids. Triglycerides are the main constituents of body fat in humans and other animals, as well as vegetable fat. They are also present in the blood to enable the bidirectional transference of adipose fat and blood glucose from the liver, and are a major component of human skin oils (Wikipedia). De novo biosynthesis of triglycerides is also known as the phosphatidic acid pathway, and it is mainly associated with the liver and adipose tissue. All membrane-localized enzymes are coloured dark green in the image. First, dihydroxyacetone phosphate (or glycerone phosphate) from glycolysis is used by the cytosolic enzyme glycerol-3-phosphate dehydrogenase [NAD(+)] to synthesize sn-glycerol 3-phosphate. Second, the mitochondrial outer membrane enzyme glycerol-3-phosphate acyltransferase esterifies an acyl-group to the sn-1 position of sn-glycerol 3-phosphate to form 1-acyl-sn-glycerol 3-phosphate (lysophosphatidic acid or LPA). The next three steps are localized to the endoplasmic reticulum membrane. The enzyme 1-acyl-sn-glycerol-3-phosphate acyltransferase converts LPA into phosphatidic acid (1,2-diacyl-sn-glycerol 3-phosphate) by esterifying an acyl-group to the sn-2 position of the glycerol backbone. Next, magnesium-dependent phosphatidate phosphatase catalyzes the conversion of phosphatidic acid into diacylglycerol. Last, the enzyme diacylglycerol O-acyltransferase synthesizes triacylglycerol from diacylglycerol and a fatty acyl-CoA.

Reactions
1. NADH + Dihydroxyacetone phosphate + Hydrogen Ion => NAD + Glycerol 3-phosphate; catalysed by Glycerol-3-phosphate dehydrogenase [NAD(+)], cytoplasmic (GPD1)
2. Eicosanoyl-CoA + Glycerol 3-phosphate => Coenzyme A + LPA(20:0/0:0); catalysed by Dihydroxyacetone phosphate acyltransferase (GNPAT)
3. Transport: LPA(20:0/0:0) [Mitochondrial Outer Membrane] => LPA(20:0/0:0) [Endoplasmic Reticulum Membrane]
4. LPA(20:0/0:0) + Anteisopentacosanoyl-CoA => Coenzyme A + PA(20:0/a-25:0); catalysed by 1-acyl-sn-glycerol-3-phosphate acyltransferase alpha (AGPAT1)
5. Water + PA(20:0/a-25:0) => DG(20:0/a-25:0/0:0) + Phosphate; catalysed by Lipin 1 (LPIN1)
6. DG(20:0/a-25:0/0:0) + Isotridecanoyl-CoA => Coenzyme A + TG(20:0/a-25:0/i-13:0); catalysed by Diacylglycerol O-acyltransferase 1 (DGAT1)

Linked pathways
Glycolysis via Dihydroxyacetone phosphate

Proteins
Glycerol-3-phosphate dehydrogenase [NAD(+)], cytoplasmic (GPD1, Q5EA88); Dihydroxyacetone phosphate acyltransferase (GNPAT, A4IF87); Lipin 1 (LPIN1, E1BPE8); Diacylglycerol O-acyltransferase 1 (DGAT1, Q8MK44); 1-acyl-sn-glycerol-3-phosphate acyltransferase alpha (AGPAT1, Q95JH2)

Metabolites
Anteisopentacosanoyl-CoA; Coenzyme A; DG(20:0/a-25:0/0:0); Dihydroxyacetone phosphate; Eicosanoyl-CoA; Glycerol 3-phosphate; Hydrogen Ion; Isotridecanoyl-CoA; LPA(20:0/0:0); NAD; NADH; PA(20:0/a-25:0); Phosphate; TG(20:0/a-25:0/i-13:0); Water

Pathway: De Novo Triacylglycerol Biosynthesis TG(20:0/a-25:0/i-13:0) (SMP0109347, PW110390)